One subsystem of Path2Models BMID000000140483, a genome-scale metabolic model of Yersinia pseudotuberculosis serotype IB (strain PB1/+): 10 reactions and 13 genes.
The model assigns no subsystems; reactions are grouped by the KEGG pathway of their KEGG reaction, so a group may be only a fragment of its pathway. Arrows are two-way because the pipeline did not curate directions.

reaction | equation | compartment | EC | gene rule | PMID
5,10-Methylenetetrahydrofolate:glycine hydroxymethyltransferase | (6R)-5,10-methylenetetrahydrofolate + H2O + glycine ⇌ L-serine + (6S)-5,6,7,8-tetrahydrofolate | intracellular | 2.1.2.1 | YPTS_2978 or YPTS_3313 or MetaCyc_GHIH_3110_MONOMER | -
(5-Glutamyl)-peptide:amino-acid 5-glutamyltransferase | H2O + gamma-Glutamyl-beta-cyanoalanine ⇌ H(+) + 3-cyano-L-alaninate + L-glutamate | intracellular | 2.3.2.2 | YPTS_0965 | -
gamma-Glutamyl-beta-aminopropiononitrile amidohydrolase | H2O + gamma-glutamyl-beta-aminopropiononitrile ⇌ β-aminopropionitrile + L-glutamate | intracellular | 2.3.2.2 | YPTS_0965 | -
RXN-5341.c | H2O + linamarin ⇌ beta-D-glucose + 2-hydroxy-2-methylpropanenitrile | intracellular | 3.2.1.21 | YPTS_1105 or YPTS_3621 | -
RXN-9674.c | beta-D-glucose + (2R)-2-hydroxy-2-methylbutanenitrile ⇌ lotaustralin + H2O | intracellular | 3.2.1.21 | YPTS_1105 or YPTS_3621 | -
RXN-9588.c | H2O + dhurrin ⇌ beta-D-glucose + (S)-4-hydroxymandelonitrile | intracellular | 3.2.1.-, 3.2.1.21 | YPTS_1105 or YPTS_3621 | -
amygdalin beta-glucosidase | H2O + (R)-amygdalin ⇌ (R)-prunasin + D-glucopyranose | intracellular | 3.2.1.117, 3.2.1.21 | YPTS_1105 or YPTS_3621 | -
(R)-Prunasin beta-D-glucohydrolase | H2O + (R)-prunasin ⇌ mandelonitrile + D-glucopyranose | intracellular | 3.2.1.118, 3.2.1.21 | YPTS_1105 or YPTS_3621 | -
L-aspartate:ammonia ligase (AMP-forming) | H(+) + diphosphate(3-) + AMP + L-asparagine zwitterion ⇌ NH4(+) + ATP + L-aspartate(1-) | intracellular | 6.3.1.1, 6.3.5.4 | YPTS_4168 or YPTS_1173 or YPTS_1512 or YPTS_2150 or MetaCyc_GHIH_1286_MONOMER or MetaCyc_GHIH_4311_MONOMER | -
L-Asparagine amidohydrolase | NH4(+) + L-aspartate(1-) ⇌ L-asparagine zwitterion + H2O | intracellular | 3.5.1.1, 3.5.1.38, 3.5.5.4 | YPTS_1512 or YPTS_2150 or YPTS_1173 or YPTS_4168 or MetaCyc_GHIH_1631_MONOMER | -

Subsystem: Cyanoamino acid metabolism